One subsystem of The Consensus Genome-Scale Metabolic Model of Yeast (hongzhonglu/digital_cell_course), a genome-scale metabolic model of Saccharomyces cerevisiae S288C: 26 reactions.

1. 4-hydroxy-2-oxoglutarate transport
   4-hydroxy-2-oxoglutarate [cytoplasm] ⇌ 4-hydroxy-2-oxoglutarate [peroxisome]

2. acetylcarnitine transport
   O-acetylcarnitine [peroxisome] → O-acetylcarnitine [cytoplasm]

3. AKG transporter, peroxisome
   2-oxoglutarate [cytoplasm] ⇌ 2-oxoglutarate [peroxisome]

4. aspartate-glutamate transporter
   L-aspartate [cytoplasm] + L-glutamate [peroxisome] ⇌ L-aspartate [peroxisome] + L-glutamate [cytoplasm]

5. carnitine transport
   (R)-carnitine [cytoplasm] → (R)-carnitine [peroxisome]

6. carnitine-acetylcarnitine carrier
   (R)-carnitine [cytoplasm] + O-acetylcarnitine [peroxisome] → (R)-carnitine [peroxisome] + O-acetylcarnitine [cytoplasm]

7. CO2 transport
   CO2 [cytoplasm] ⇌ CO2 [peroxisome]

8. coenzyme A transport
   CoA [peroxisome] ⇌ CoA [cytoplasm]

9. diphosphate transport
   diphosphate [cytoplasm] ⇌ diphosphate [peroxisome]

10. fatty acid transport
   octanoate [cytoplasm] ⇌ octanoate [peroxisome]

11. glyoxylate transport
   glyoxylate [cytoplasm] ⇌ glyoxylate [peroxisome]

12. H+ diffusion
   H+ [cytoplasm] ⇌ H+ [peroxisome]

13. L-erythro-4-hydroxyglutamate transport
   erythro-4-hydroxy-L-glutamic acid [cytoplasm] ⇌ erythro-4-hydroxy-L-glutamic acid [peroxisome]

14. NMN transport
   NMN [cytoplasm] ⇌ NMN [peroxisome]

15. O2 transport
   oxygen [cytoplasm] ⇌ oxygen [peroxisome]

16. oxidized thioredoxin transport
   TRX1 disulphide [cytoplasm] ⇌ TRX1 disulphide [peroxisome]

17. reduced thioredoxin transport
   TRX1 [cytoplasm] ⇌ TRX1 [peroxisome]

18. tyrosine transport
   L-tyrosine [cytoplasm] ⇌ L-tyrosine [peroxisome]

19. water diffusion
   H2O [cytoplasm] ⇌ H2O [peroxisome]

20. butyrate (n-C4:0) transport, cytoplasm-peroxisome
   butyrate [cytoplasm] ⇌ butyrate [peroxisome]

21. hexanoate (n-C6:0) transport, cytoplasm-peroxisome
   hexanoate [cytoplasm] ⇌ hexanoate [peroxisome]

22. 3-(4-hydroxyphenyl)pyruvate transport
   3-(4-hydroxyphenyl)pyruvate [cytoplasm] + H+ [cytoplasm] ⇌ 3-(4-hydroxyphenyl)pyruvate [peroxisome] + H+ [peroxisome]
   Note: added after Gapfilling (PR #185); seed:rxn09802; unknown transporter

23. propionate transport, cytosol
   propionate [peroxisome] ⇌ propionate [cytoplasm]
   Note: added for FA ester pathways (PR #190)

24. citrate/isocitrate antiport
   citrate [cytoplasm] + isocitrate [peroxisome] ⇌ citrate [peroxisome] + isocitrate [cytoplasm]

25. citrate/malate antiport
   (S)-malate [cytoplasm] + citrate [peroxisome] ⇌ (S)-malate [peroxisome] + citrate [cytoplasm]

26. malate/oxaloacetate shuttle
   (S)-malate [peroxisome] + oxaloacetate [cytoplasm] ⇌ (S)-malate [cytoplasm] + oxaloacetate [peroxisome]

Subsystem: Transport [c, p]